A KEGG organism pathway
Organism: Pandoraea oxalativorans (Prokaryotes > Bacteria > Betaproteobacteria > Pandoraea) (part 1 of 3)
The steps and any description are KEGG's general ones. This genome's genes are matched to them by orthology.

## Reaction sequence 1
1) Pyruvate <=> (S)-2-Acetolactate. (S)-2-Acetolactate + CO2 <=> 2 Pyruvate (R00226, EC 2.2.1.6). Catalysed by acetolactate synthase I/II/III large subunit: MB84_10425, MB84_18115, MB84_19475; acetolactate synthase I/III small subunit: MB84_19470.
2) (S)-2-Acetolactate <=> 3-Hydroxy-3-methyl-2-oxobutanoic acid (R05071, EC 1.1.1.86). Catalysed by ketol-acid reductoisomerase: MB84_19465.
3) 3-Hydroxy-3-methyl-2-oxobutanoic acid <=> (R)-2,3-Dihydroxy-3-methylbutanoate. (R)-2,3-Dihydroxy-3-methylbutanoate + NADP+ <=> 3-Hydroxy-3-methyl-2-oxobutanoic acid + NADPH + H+ (R04440, EC 1.1.1.86). Catalysed by ketol-acid reductoisomerase: MB84_19465.
- Alternative to steps 2-3: (S)-2-Acetolactate => (R)-2,3-Dihydroxy-3-methylbutanoate. (R)-2,3-Dihydroxy-3-methylbutanoate + NADP+ <=> (S)-2-Acetolactate + NADPH + H+ (R04439, EC 1.1.1.86). Catalysed by ketol-acid reductoisomerase: MB84_19465.
4) (R)-2,3-Dihydroxy-3-methylbutanoate <=> 3-Methyl-2-oxobutanoic acid. (R)-2,3-Dihydroxy-3-methylbutanoate <=> 3-Methyl-2-oxobutanoic acid + H2O (R04441, EC 4.2.1.9). Catalysed by dihydroxy-acid dehydratase: MB84_10675, MB84_10680, MB84_20520.
5) 3-Methyl-2-oxobutanoic acid <=> L-Valine. L-Valine + 2-Oxoglutarate <=> 3-Methyl-2-oxobutanoic acid + L-Glutamate (R01214, EC 2.6.1.42). Catalysed by branched-chain amino acid aminotransferase: MB84_07800.
6) New starting compound: 2-Oxobutanoate <=> (S)-2-Aceto-2-hydroxybutanoate. Pyruvate + 2-Oxobutanoate <=> (S)-2-Aceto-2-hydroxybutanoate + CO2 (R08648, EC 2.2.1.6). Catalysed by acetolactate synthase I/II/III large subunit: MB84_10425, MB84_18115, MB84_19475; acetolactate synthase I/III small subunit: MB84_19470.
7) (S)-2-Aceto-2-hydroxybutanoate <=> (R)-3-Hydroxy-3-methyl-2-oxopentanoate (R05069, EC 1.1.1.86). Catalysed by ketol-acid reductoisomerase: MB84_19465.
8) (R)-3-Hydroxy-3-methyl-2-oxopentanoate <=> (R)-2,3-Dihydroxy-3-methylpentanoate. (R)-2,3-Dihydroxy-3-methylpentanoate + NADP+ <=> (R)-3-Hydroxy-3-methyl-2-oxopentanoate + NADPH + H+ (R05068, EC 1.1.1.86). Catalysed by ketol-acid reductoisomerase: MB84_19465.
9) (R)-2,3-Dihydroxy-3-methylpentanoate <=> (S)-3-Methyl-2-oxopentanoic acid. (R)-2,3-Dihydroxy-3-methylpentanoate <=> (S)-3-Methyl-2-oxopentanoic acid + H2O (R05070, EC 4.2.1.9). Catalysed by dihydroxy-acid dehydratase: MB84_10675, MB84_10680, MB84_20520.
10) (S)-3-Methyl-2-oxopentanoic acid <=> L-Isoleucine. L-Isoleucine + 2-Oxoglutarate <=> (S)-3-Methyl-2-oxopentanoic acid + L-Glutamate (R02199, EC 2.6.1.42). Catalysed by branched-chain amino acid aminotransferase: MB84_07800.

## Reaction sequence 2
1) 5-Phospho-alpha-D-ribose 1-diphosphate <=> 1-(5-Phospho-D-ribosyl)-ATP. 1-(5-Phospho-D-ribosyl)-ATP + Diphosphate <=> ATP + 5-Phospho-alpha-D-ribose 1-diphosphate (R01071, EC 2.4.2.17). Catalysed by ATP phosphoribosyltransferase: MB84_02530; ATP phosphoribosyltransferase regulatory subunit: MB84_14210.
2) 1-(5-Phospho-D-ribosyl)-ATP <=> Phosphoribosyl-AMP. 1-(5-Phospho-D-ribosyl)-ATP + H2O <=> Phosphoribosyl-AMP + Diphosphate (R04035, EC 3.6.1.31). Catalysed by phosphoribosyl-ATP pyrophosphohydrolase: MB84_02480.
3) Phosphoribosyl-AMP <=> 5-(5-Phospho-D-ribosylaminoformimino)-1-(5-phosphoribosyl)-imidazole-4-carboxamide. Phosphoribosyl-AMP + H2O <=> 5-(5-Phospho-D-ribosylaminoformimino)-1-(5-phosphoribosyl)-imidazole-4-carboxamide (R04037, EC 3.5.4.19). Catalysed by phosphoribosyl-AMP cyclohydrolase: MB84_02485.
4) 5-(5-Phospho-D-ribosylaminoformimino)-1-(5-phosphoribosyl)-imidazole-4-carboxamide <=> N-(5'-Phospho-D-1'-ribulosylformimino)-5-amino-1-(5''-phospho-D-ribosyl)-4-imidazolecarboxamide (R04640, EC 5.3.1.16). Catalysed by phosphoribosylformimino-5-aminoimidazole carboxamide ribotide isomerase: MB84_02495.
5) N-(5'-Phospho-D-1'-ribulosylformimino)-5-amino-1-(5''-phospho-D-ribosyl)-4-imidazolecarboxamide <=> D-erythro-1-(Imidazol-4-yl)glycerol 3-phosphate. N-(5'-Phospho-D-1'-ribulosylformimino)-5-amino-1-(5''-phospho-D-ribosyl)-4-imidazolecarboxamide + L-Glutamine <=> D-erythro-1-(Imidazol-4-yl)glycerol 3-phosphate + 1-(5'-Phosphoribosyl)-5-amino-4-imidazolecarboxamide + L-Glutamate (R04558, EC 4.3.2.10). Catalysed by imidazole glycerol-phosphate synthase subunit HisF: MB84_02490; imidazole glycerol-phosphate synthase subunit HisH: MB84_02500.
6) D-erythro-1-(Imidazol-4-yl)glycerol 3-phosphate <=> 3-(Imidazol-4-yl)-2-oxopropyl phosphate. D-erythro-1-(Imidazol-4-yl)glycerol 3-phosphate <=> 3-(Imidazol-4-yl)-2-oxopropyl phosphate + H2O (R03457, EC 4.2.1.19). Catalysed by imidazoleglycerol-phosphate dehydratase: MB84_02510.
7) 3-(Imidazol-4-yl)-2-oxopropyl phosphate <=> L-Histidinol phosphate. L-Histidinol phosphate + 2-Oxoglutarate <=> 3-(Imidazol-4-yl)-2-oxopropyl phosphate + L-Glutamate (R03243, EC 2.6.1.9). Catalysed by histidinol-phosphate aminotransferase: MB84_02515, MB84_13835.
8) L-Histidinol phosphate <=> L-Histidinol. L-Histidinol phosphate + H2O <=> L-Histidinol + Orthophosphate (R03013, EC 3.1.3.15). Catalysed by histidinol-phosphatase: MB84_12075.
9) L-Histidinol <=> L-Histidinal. L-Histidinol + NAD+ <=> L-Histidinal + NADH + H+ (R03012, EC 1.1.1.23). Catalysed by histidinol dehydrogenase: MB84_02525.
10) L-Histidinal <=> L-Histidine. L-Histidinal + H2O + NAD+ <=> L-Histidine + NADH + H+ (R01163, EC 1.1.1.23). Catalysed by histidinol dehydrogenase: MB84_02525.

## Reaction sequence 3
1) Chorismate <=> 4-Hydroxybenzoate. 4-Hydroxybenzoate + Pyruvate <=> Chorismate (R01302, EC 4.1.3.40). Catalysed by chorismate lyase: MB84_13150.
2) 4-Hydroxybenzoate + all-trans-Polyprenyl diphosphate <=> 4-Hydroxy-3-polyprenylbenzoate. all-trans-Polyprenyl diphosphate + 4-Hydroxybenzoate <=> 4-Hydroxy-3-polyprenylbenzoate + Diphosphate (R05000, EC 2.5.1.39). Catalysed by 4-hydroxybenzoate polyprenyltransferase: MB84_24565.
3) 4-Hydroxy-3-polyprenylbenzoate <=> 2-Polyprenylphenol. 2-Polyprenylphenol + CO2 <=> 4-Hydroxy-3-polyprenylbenzoate (R04985, EC 4.1.1.98). Catalysed by 4-hydroxy-3-polyprenylbenzoate decarboxylase: MB84_10140; flavin prenyltransferase: MB84_02030.
4) 2-Polyprenylphenol <=> 2-Polyprenyl-6-hydroxyphenol. 2-Polyprenylphenol + NADPH + H+ + Oxygen <=> 2-Polyprenyl-6-hydroxyphenol + NADP+ + H2O (R08768, EC 1.14.13.240). Catalysed by 2-polyprenylphenol 6-hydroxylase: MB84_01950.
5) 2-Polyprenyl-6-hydroxyphenol <=> 2-Polyprenyl-6-methoxyphenol. 2-Polyprenyl-6-hydroxyphenol + S-Adenosyl-L-methionine <=> 2-Polyprenyl-6-methoxyphenol + S-Adenosyl-L-homocysteine (R08769, EC 2.1.1.222). Catalysed by 2-polyprenyl-6-hydroxyphenyl methylase / 3-demethylubiquinone-9 3-methyltransferase: MB84_12830.
6) 2-Polyprenyl-6-methoxyphenol <=> 2-Methoxy-6-all-trans-polyprenyl-1,4-benzoquinol. 2-Polyprenyl-6-methoxyphenol + Oxygen <=> 2-Methoxy-6-all-trans-polyprenyl-1,4-benzoquinol + H2O (R12658, EC 1.14.13.-). Catalysed by 2-octaprenyl-6-methoxyphenol hydroxylase: MB84_01155.
7) 2-Methoxy-6-all-trans-polyprenyl-1,4-benzoquinol <=> 5-Methoxy-2-methyl-3-(all-trans-polyprenyl)benzene-1,4-diol. S-Adenosyl-L-methionine + 2-Methoxy-6-all-trans-polyprenyl-1,4-benzoquinol <=> S-Adenosyl-L-homocysteine + 5-Methoxy-2-methyl-3-(all-trans-polyprenyl)benzene-1,4-diol (R09737, EC 2.1.1.201). Catalysed by demethylmenaquinone methyltransferase / 2-methoxy-6-polyprenyl-1,4-benzoquinol methylase: MB84_08780.
8) 5-Methoxy-2-methyl-3-(all-trans-polyprenyl)benzene-1,4-diol <=> 3-Demethylubiquinol. 5-Methoxy-2-methyl-3-(all-trans-polyprenyl)benzene-1,4-diol + Reduced acceptor + Oxygen <=> 3-Demethylubiquinol + Acceptor + H2O (R12067, EC 1.14.99.60). Catalysed by 3-demethoxyubiquinol 3-hydroxylase: MB84_01650.
9) 3-Demethylubiquinol <=> Ubiquinol. S-Adenosyl-L-methionine + 3-Demethylubiquinol <=> S-Adenosyl-L-homocysteine + Ubiquinol (R12657, EC 2.1.1.64). Catalysed by 2-polyprenyl-6-hydroxyphenyl methylase / 3-demethylubiquinone-9 3-methyltransferase: MB84_12830.

## Reaction sequence 4
1) Phosphoenolpyruvate + D-Erythrose 4-phosphate <=> 2-Dehydro-3-deoxy-D-arabino-heptonate 7-phosphate. Phosphoenolpyruvate + D-Erythrose 4-phosphate + H2O <=> 2-Dehydro-3-deoxy-D-arabino-heptonate 7-phosphate + Orthophosphate (R01826, EC 2.5.1.54). Catalysed by 3-deoxy-7-phosphoheptulonate synthase: MB84_24505.
2) 2-Dehydro-3-deoxy-D-arabino-heptonate 7-phosphate <=> 3-Dehydroquinate. 2-Dehydro-3-deoxy-D-arabino-heptonate 7-phosphate <=> 3-Dehydroquinate + Orthophosphate (R03083, EC 4.2.3.4). Catalysed by 3-dehydroquinate synthase: MB84_02675.
3) 3-Dehydroquinate <=> 3-Dehydroshikimate. 3-Dehydroquinate <=> 3-Dehydroshikimate + H2O (R03084, EC 4.2.1.10). Catalysed by 3-dehydroquinate dehydratase II: MB84_01365, MB84_17755.
4) 3-Dehydroshikimate <=> Shikimate. Shikimate + NADP+ <=> 3-Dehydroshikimate + NADPH + H+ (R02413, EC 1.1.1.25). Catalysed by shikimate dehydrogenase: MB84_01325.
5) Shikimate <=> Shikimate 3-phosphate. ATP + Shikimate <=> ADP + Shikimate 3-phosphate (R02412, EC 2.7.1.71). Catalysed by shikimate kinase: MB84_02680.
6) Shikimate 3-phosphate <=> 5-O-(1-Carboxyvinyl)-3-phosphoshikimate. Phosphoenolpyruvate + Shikimate 3-phosphate <=> Orthophosphate + 5-O-(1-Carboxyvinyl)-3-phosphoshikimate (R03460, EC 2.5.1.19). Catalysed by 3-phosphoshikimate 1-carboxyvinyltransferase: MB84_10775.
7) 5-O-(1-Carboxyvinyl)-3-phosphoshikimate <=> Chorismate. 5-O-(1-Carboxyvinyl)-3-phosphoshikimate <=> Chorismate + Orthophosphate (R01714, EC 4.2.3.5). Catalysed by chorismate synthase: MB84_19310.

## Reaction sequence 5
1) Chorismate <=> Anthranilate. Chorismate + Ammonia <=> Anthranilate + Pyruvate + H2O (R00985, EC 4.1.3.27). Catalysed by anthranilate synthase component I: MB84_01825; anthranilate synthase component II: MB84_01875. Alternatively: Chorismate + L-Glutamine <=> Anthranilate + Pyruvate + L-Glutamate (R00986, EC 4.1.3.27). Catalysed by anthranilate synthase component I: MB84_01825; anthranilate synthase component II: MB84_01875.
2) Anthranilate <=> N-(5-Phospho-D-ribosyl)anthranilate. N-(5-Phospho-D-ribosyl)anthranilate + Diphosphate <=> Anthranilate + 5-Phospho-alpha-D-ribose 1-diphosphate (R01073, EC 2.4.2.18). Catalysed by anthranilate phosphoribosyltransferase: MB84_01880.
3) N-(5-Phospho-D-ribosyl)anthranilate <=> 1-(2-Carboxyphenylamino)-1-deoxy-D-ribulose 5-phosphate (R03509, EC 5.3.1.24). Catalysed by phosphoribosylanthranilate isomerase: MB84_13785.
4) 1-(2-Carboxyphenylamino)-1-deoxy-D-ribulose 5-phosphate <=> Indoleglycerol phosphate. 1-(2-Carboxyphenylamino)-1-deoxy-D-ribulose 5-phosphate <=> Indoleglycerol phosphate + CO2 + H2O (R03508, EC 4.1.1.48). Catalysed by indole-3-glycerol phosphate synthase: trpC (MB84_01885).
5) Indoleglycerol phosphate <=> L-Tryptophan. L-Serine + Indoleglycerol phosphate <=> L-Tryptophan + D-Glyceraldehyde 3-phosphate + H2O (R02722, EC 4.2.1.20). Catalysed by tryptophan synthase alpha chain: MB84_13800; tryptophan synthase beta chain: MB84_13790.

## Reaction sequence 6
1) Acetyl-CoA + Oxaloacetate <=> Citrate. Citrate + CoA <=> Acetyl-CoA + H2O + Oxaloacetate (R00351, EC 2.3.3.1, 2.3.3.5). Catalysed by citrate synthase: MB84_13745, MB84_16350; 2-methylcitrate synthase: MB84_20460.
2) Citrate <=> cis-Aconitate. Citrate <=> cis-Aconitate + H2O (R01325, EC 4.2.1.3). Catalysed by aconitate hydratase: MB84_13700; aconitate hydratase 2 / 2-methylisocitrate dehydratase: MB84_19885.
3) cis-Aconitate <=> Isocitrate. Isocitrate <=> cis-Aconitate + H2O (R01900, EC 4.2.1.3). Catalysed by aconitate hydratase: MB84_13700; aconitate hydratase 2 / 2-methylisocitrate dehydratase: MB84_19885.
4) Isocitrate <=> Glyoxylate. Isocitrate <=> Succinate + Glyoxylate (R00479, EC 4.1.3.1). Catalysed by isocitrate/methylisocitrate lyase: MB84_15255.
5) Acetyl-CoA + Glyoxylate <=> (S)-Malate. (S)-Malate + CoA <=> Acetyl-CoA + H2O + Glyoxylate (R00472, EC 2.3.3.9). Catalysed by malate synthase: MB84_04900, MB84_15270.
6) (S)-Malate <=> Oxaloacetate. (S)-Malate + NAD+ <=> Oxaloacetate + NADH + H+ (R00342, EC 1.1.1.37). Catalysed by malate dehydrogenase: MB84_13710.

## Reaction sequence 7
1) L-Aspartate <=> 4-Phospho-L-aspartate. ATP + L-Aspartate <=> ADP + 4-Phospho-L-aspartate (R00480, EC 2.7.2.4). Catalysed by aspartate kinase: MB84_13950.
2) 4-Phospho-L-aspartate <=> L-Aspartate 4-semialdehyde. L-Aspartate 4-semialdehyde + Orthophosphate + NADP+ <=> 4-Phospho-L-aspartate + NADPH + H+ (R02291, EC 1.2.1.11). Catalysed by aspartate-semialdehyde dehydrogenase: MB84_13770.
3) L-Aspartate 4-semialdehyde <=> L-Homoserine. L-Homoserine + NAD+ <=> L-Aspartate 4-semialdehyde + NADH + H+ (R01773, EC 1.1.1.3). Catalysed by homoserine dehydrogenase: MB84_15190. Alternatively: L-Homoserine + NADP+ <=> L-Aspartate 4-semialdehyde + NADPH + H+ (R01775, EC 1.1.1.3). Catalysed by homoserine dehydrogenase: MB84_15190.
4) L-Homoserine <=> O-Phospho-L-homoserine. ATP + L-Homoserine <=> ADP + O-Phospho-L-homoserine (R01771, EC 2.7.1.39). Catalysed by homoserine kinase type II: MB84_20910.
5) O-Phospho-L-homoserine <=> L-Threonine. O-Phospho-L-homoserine + H2O <=> L-Threonine + Orthophosphate (R01466, EC 4.2.3.1). Catalysed by threonine synthase: MB84_15195, MB84_25820, MB84_30935.

## Reaction sequence 8
1) L-Valine <=> 3-Methyl-2-oxobutanoic acid. Reaction R01214 (MB84_07800), as in step 5 of reaction sequence 1.
2) 3-Methyl-2-oxobutanoic acid <=> 2-Dehydropantoate. 5,10-Methylenetetrahydrofolate + 3-Methyl-2-oxobutanoic acid + H2O <=> Tetrahydrofolate + 2-Dehydropantoate (R01226, EC 2.1.2.11). Catalysed by 3-methyl-2-oxobutanoate hydroxymethyltransferase: MB84_24395.
3) 2-Dehydropantoate <=> (R)-Pantoate. (R)-Pantoate + NADP+ <=> 2-Dehydropantoate + NADPH + H+ (R02472, EC 1.1.1.169). Catalysed by 2-dehydropantoate 2-reductase: MB84_03020, MB84_12150.
4) New starting compound: L-Aspartate <=> beta-Alanine. L-Aspartate <=> beta-Alanine + CO2 (R00489, EC 4.1.1.11). Catalysed by aspartate 1-decarboxylase: MB84_10955.
5) (R)-Pantoate + beta-Alanine <=> Pantothenate. ATP + (R)-Pantoate + beta-Alanine <=> AMP + Diphosphate + Pantothenate (R02473, EC 6.3.2.1). Catalysed by pantoate--beta-alanine ligase: MB84_10960.

## Reaction sequence 9
1) 3-Methyl-2-oxobutanoic acid + Acetyl-CoA <=> alpha-Isopropylmalate. alpha-Isopropylmalate + CoA <=> Acetyl-CoA + 3-Methyl-2-oxobutanoic acid + H2O (R01213, EC 2.3.3.13). Catalysed by 2-isopropylmalate synthase: MB84_08280, MB84_19445.
2) alpha-Isopropylmalate <=> (2R,3S)-3-Isopropylmalate. alpha-Isopropylmalate <=> 2-Isopropylmaleate + H2O (R03968, EC 4.2.1.33). Catalysed by 3-isopropylmalate/(R)-2-methylmalate dehydratase large subunit: MB84_06135, MB84_13750, MB84_21705, MB84_23865, MB84_26315; 3-isopropylmalate/(R)-2-methylmalate dehydratase small subunit: MB84_06130, MB84_13760, MB84_23870. Then: (2R,3S)-3-Isopropylmalate <=> 2-Isopropylmaleate + H2O (R04001, EC 4.2.1.33). Catalysed by 3-isopropylmalate/(R)-2-methylmalate dehydratase large subunit: MB84_06135, MB84_13750, MB84_21705, MB84_23865, MB84_26315; 3-isopropylmalate/(R)-2-methylmalate dehydratase small subunit: MB84_06130, MB84_13760, MB84_23870.
3) (2R,3S)-3-Isopropylmalate => 4-Methyl-2-oxopentanoate. (2R,3S)-3-Isopropylmalate + NAD+ <=> (2S)-2-Isopropyl-3-oxosuccinate + NADH + H+ (R04426, EC 1.1.1.85). Catalysed by 3-isopropylmalate dehydrogenase: MB84_13765. Then: 4-Methyl-2-oxopentanoate + CO2 <=> (2S)-2-Isopropyl-3-oxosuccinate (R01652). Non-enzymatic.

## Reaction sequence 10
1) D-Glucose 1-phosphate <=> dTDP-glucose. dTTP + D-Glucose 1-phosphate <=> Diphosphate + dTDP-glucose (R02328, EC 2.7.7.24). Catalysed by glucose-1-phosphate thymidylyltransferase: MB84_23615.
2) dTDP-glucose <=> dTDP-4-oxo-6-deoxy-D-glucose. dTDP-glucose <=> dTDP-4-oxo-6-deoxy-D-glucose + H2O (R06513, EC 4.2.1.46). Catalysed by dTDP-glucose 4,6-dehydratase: MB84_23620.
3) dTDP-4-oxo-6-deoxy-D-glucose <=> dTDP-4-dehydro-beta-L-rhamnose (R06514, EC 5.1.3.13). Catalysed by dTDP-4-dehydrorhamnose 3,5-epimerase: MB84_23610.
4) dTDP-4-dehydro-beta-L-rhamnose <=> dTDP-L-rhamnose. dTDP-L-rhamnose + NADP+ <=> dTDP-4-dehydro-beta-L-rhamnose + NADPH + H+ (R02777, EC 1.1.1.133). Catalysed by dTDP-4-dehydrorhamnose reductase: MB84_14670.

## Reaction sequence 11
1) Chorismate <=> Prephenate (R01715, EC 5.4.99.5). Catalysed by chorismate mutase: MB84_11045; chorismate mutase / prephenate dehydratase: MB84_10765.
2) Prephenate <=> Phenylpyruvate. Prephenate <=> Phenylpyruvate + H2O + CO2 (R01373, EC 4.2.1.51, 4.2.1.91). Catalysed by cyclohexadienyl dehydratase: MB84_03735; chorismate mutase / prephenate dehydratase: MB84_10765.
3) Phenylpyruvate <=> L-Phenylalanine. L-Phenylalanine + 2-Oxoglutarate <=> Phenylpyruvate + L-Glutamate (R00694, EC 2.6.1.57, 2.6.1.9). Catalysed by histidinol-phosphate aminotransferase: MB84_02515, MB84_13835; aromatic-amino-acid transaminase: MB84_03000, MB84_08260, MB84_13230.

## Reaction sequence 12 (genes listed for only part of it)
1) L-Glutamate <=> L-Glutamyl-tRNA(Glu). tRNA(Glu) + L-Glutamate + ATP <=> L-Glutamyl-tRNA(Glu) + Diphosphate + AMP (R05578, EC 6.1.1.17). Catalysed by glutamyl-tRNA synthetase: MB84_13890.
2) L-Glutamyl-tRNA(Glu) <=> (S)-4-Amino-5-oxopentanoate. L-Glutamyl-tRNA(Glu) + NADPH + H+ <=> (S)-4-Amino-5-oxopentanoate + tRNA(Glu) + NADP+ (R04109, EC 1.2.1.70). Catalysed by glutamyl-tRNA reductase: MB84_02010.
3) (S)-4-Amino-5-oxopentanoate <=> 5-Aminolevulinate. 5-Aminolevulinate <=> (S)-4-Amino-5-oxopentanoate (R02272, EC 5.4.3.8). Catalysed by glutamate-1-semialdehyde 2,1-aminomutase: MB84_10250.
4) 5-Aminolevulinate <=> Porphobilinogen. 2 5-Aminolevulinate <=> Porphobilinogen + 2 H2O (R00036, EC 4.2.1.24). Catalysed by porphobilinogen synthase: MB84_02760.
5) Porphobilinogen <=> Hydroxymethylbilane. 4 Porphobilinogen + H2O <=> Hydroxymethylbilane + 4 Ammonia (R00084, EC 2.5.1.61). Catalysed by hydroxymethylbilane synthase: MB84_11055.
6) Hydroxymethylbilane <=> Uroporphyrinogen III. Reaction R03165. No gene is listed for this step.
7) Uroporphyrinogen III <=> Coproporphyrinogen III. Uroporphyrinogen III <=> Coproporphyrinogen III + 4 CO2 (R03197, EC 4.1.1.37). Catalysed by uroporphyrinogen decarboxylase: MB84_03740.
8) Coproporphyrinogen III <=> Protoporphyrinogen IX. Coproporphyrinogen III + Oxygen <=> Protoporphyrinogen IX + 2 CO2 + 2 H2O (R03220, EC 1.3.3.3). Catalysed by coproporphyrinogen III oxidase: MB84_23545. Alternatively: Coproporphyrinogen III + 2 S-Adenosyl-L-methionine <=> Protoporphyrinogen IX + 2 CO2 + 2 L-Methionine + 2 5'-Deoxyadenosine (R06895, EC 1.3.98.3). Catalysed by oxygen-independent coproporphyrinogen III oxidase: MB84_05200.
9) Protoporphyrinogen IX => Protoporphyrin. Protoporphyrinogen IX + 3 Acceptor <=> Protoporphyrin + 3 Reduced acceptor (R12605, EC 1.3.99.-). Catalysed by protoporphyrinogen IX oxidase: MB84_02970, MB84_09000.
10) Protoporphyrin <=> Heme. Protoporphyrin + Fe2+ <=> Heme + 2 H+ (R00310, EC 4.98.1.1). Catalysed by protoporphyrin/coproporphyrin ferrochelatase: MB84_25180.

## Reaction sequence 13 (genes listed for only part of it)
1) D-Ribulose 1,5-bisphosphate <=> 2-Phosphoglycolate + 3-Phospho-D-glycerate. Reaction R03140. No gene is listed for this step.
2) 2-Phosphoglycolate <=> Glycolate. 2-Phosphoglycolate + H2O <=> Glycolate + Orthophosphate (R01334, EC 3.1.3.18). Catalysed by phosphoglycolate phosphatase: MB84_00190, MB84_01820.
3) Glycolate + Oxygen <=> Glyoxylate + Hydrogen peroxide (R00475, EC 1.1.3.15). Catalysed by glycolate dehydrogenase FAD-linked subunit: MB84_00285, MB84_24520; glycolate dehydrogenase FAD-binding subunit: MB84_00290, MB84_24530; glycolate dehydrogenase iron-sulfur subunit: MB84_00295.
4) Hydrogen peroxide <=> Oxygen. 2 Hydrogen peroxide <=> Oxygen + 2 H2O (R00009, EC 1.11.1.6). Catalysed by catalase: MB84_06235, MB84_09270, MB84_16820, MB84_20295.
5) From the product of step 3: Glyoxylate + L-Glutamate <=> 2-Oxoglutarate + Glycine. Glycine + 2-Oxoglutarate <=> Glyoxylate + L-Glutamate (R00372, EC 2.6.1.44, 2.6.1.-). Catalysed by alanine-glyoxylate transaminase / serine-glyoxylate transaminase / serine-pyruvate transaminase: MB84_22275; 2-aminoadipate transaminase: MB84_09955, MB84_13120.
- Alternative to step 5: Glyoxylate => Glycine. L-Alanine + Glyoxylate <=> Pyruvate + Glycine (R00369, EC 2.6.1.44, 2.6.1.-). Catalysed by alanine-glyoxylate transaminase / serine-glyoxylate transaminase / serine-pyruvate transaminase: MB84_22275; 2-aminoadipate transaminase: MB84_09955, MB84_13120.
6) Glycine <=> L-Serine. 5,10-Methylenetetrahydrofolate + Glycine + H2O <=> Tetrahydrofolate + L-Serine (R00945, EC 2.1.2.1). Catalysed by glycine hydroxymethyltransferase: glyA (MB84_21935).
7) L-Serine + Glyoxylate <=> Hydroxypyruvate + Glycine (R00588, EC 2.6.1.45). Catalysed by alanine-glyoxylate transaminase / serine-glyoxylate transaminase / serine-pyruvate transaminase: MB84_22275.
8) Hydroxypyruvate <=> D-Glycerate. D-Glycerate + NAD+ <=> Hydroxypyruvate + NADH + H+ (R01388, EC 1.1.1.81). Catalysed by glyoxylate/hydroxypyruvate/2-ketogluconate reductase: MB84_00240, MB84_09010; glyoxylate/hydroxypyruvate reductase: MB84_06540, MB84_07935. Alternatively: D-Glycerate + NADP+ <=> Hydroxypyruvate + NADPH + H+ (R01392, EC 1.1.1.79, 1.1.1.81). Catalysed by glyoxylate/hydroxypyruvate/2-ketogluconate reductase: MB84_00240, MB84_09010; glyoxylate/hydroxypyruvate reductase: MB84_06540, MB84_07935.
9) D-Glycerate <=> 3-Phospho-D-glycerate. Reaction R01514. No gene is listed for this step.
10) From the product of step 7: Glycine <=> Ammonia. Glycine + Tetrahydrofolate + NAD+ <=> 5,10-Methylenetetrahydrofolate + Ammonia + CO2 + NADH + H+ (R01221, EC 1.4.1.27). Catalysed by glycine cleavage system P protein (glycine dehydrogenase): MB84_03785; dihydrolipoyl dehydrogenase: MB84_14265, MB84_18975; glycine cleavage system T protein (aminomethyltransferase): MB84_03795; glycine cleavage system H protein: MB84_03790.

## Reaction sequence 14 (genes listed for only part of it)
1) GTP <=> 2,5-Diamino-6-(5-phospho-D-ribosylamino)pyrimidin-4(3H)-one. GTP + 4 H2O <=> Formate + 2,5-Diamino-6-(5-phospho-D-ribosylamino)pyrimidin-4(3H)-one + 2 Orthophosphate (R00425, EC 3.5.4.25). Catalysed by GTP cyclohydrolase II: MB84_12430.
2) 2,5-Diamino-6-(5-phospho-D-ribosylamino)pyrimidin-4(3H)-one <=> 5-Amino-6-(5'-phosphoribosylamino)uracil. 2,5-Diamino-6-(5-phospho-D-ribosylamino)pyrimidin-4(3H)-one + H2O <=> 5-Amino-6-(5'-phosphoribosylamino)uracil + Ammonia (R03459, EC 3.5.4.26). Catalysed by diaminohydroxyphosphoribosylaminopyrimidine deaminase / 5-amino-6-(5-phosphoribosylamino)uracil reductase: MB84_10230.
3) 5-Amino-6-(5'-phosphoribosylamino)uracil <=> 5-Amino-6-(5'-phospho-D-ribitylamino)uracil. 5-Amino-6-(5'-phospho-D-ribitylamino)uracil + NADP+ <=> 5-Amino-6-(5'-phosphoribosylamino)uracil + NADPH + H+ (R03458, EC 1.1.1.193). Catalysed by diaminohydroxyphosphoribosylaminopyrimidine deaminase / 5-amino-6-(5-phosphoribosylamino)uracil reductase: MB84_10230.
4) 5-Amino-6-(5'-phospho-D-ribitylamino)uracil <=> 5-Amino-6-(1-D-ribitylamino)uracil. Reaction R07280. No gene is listed for this step.
5) New starting compound: D-Ribulose 5-phosphate <=> L-3,4-Dihydroxybutan-2-one 4-phosphate. D-Ribulose 5-phosphate <=> L-3,4-Dihydroxybutan-2-one 4-phosphate + Formate (R07281, EC 4.1.99.12). Catalysed by 3,4-dihydroxy 2-butanone 4-phosphate synthase: MB84_21610.
6) 5-Amino-6-(1-D-ribitylamino)uracil + L-3,4-Dihydroxybutan-2-one 4-phosphate <=> 6,7-Dimethyl-8-(D-ribityl)lumazine. 5-Amino-6-(1-D-ribitylamino)uracil + L-3,4-Dihydroxybutan-2-one 4-phosphate <=> 6,7-Dimethyl-8-(D-ribityl)lumazine + 2 H2O + Orthophosphate (R04457, EC 2.5.1.78). Catalysed by 6,7-dimethyl-8-ribityllumazine synthase: MB84_11480.
7) 6,7-Dimethyl-8-(D-ribityl)lumazine <=> Riboflavin. 2 6,7-Dimethyl-8-(D-ribityl)lumazine <=> Riboflavin + 5-Amino-6-(1-D-ribitylamino)uracil (R00066, EC 2.5.1.9). Catalysed by riboflavin synthase: MB84_14690.
8) Riboflavin <=> FMN. ATP + Riboflavin <=> ADP + FMN (R00549, EC 2.7.1.26). Catalysed by riboflavin kinase / FMN adenylyltransferase: MB84_24030.
9) FMN <=> FAD. ATP + FMN <=> Diphosphate + FAD (R00161, EC 2.7.7.2). Catalysed by riboflavin kinase / FMN adenylyltransferase: MB84_24030.

## Reaction sequence 15
1) D-Glyceraldehyde 3-phosphate + Pyruvate <=> 1-Deoxy-D-xylulose 5-phosphate. Pyruvate + D-Glyceraldehyde 3-phosphate <=> 1-Deoxy-D-xylulose 5-phosphate + CO2 (R05636, EC 2.2.1.7). Catalysed by 1-deoxy-D-xylulose-5-phosphate synthase: MB84_11745, MB84_20845.
2) 1-Deoxy-D-xylulose 5-phosphate <=> 2-C-Methyl-D-erythritol 4-phosphate. 2-C-Methyl-D-erythritol 4-phosphate + NADP+ <=> 1-Deoxy-D-xylulose 5-phosphate + NADPH + H+ (R05688, EC 1.1.1.267). Catalysed by 1-deoxy-D-xylulose-5-phosphate reductoisomerase: MB84_15455.

The pathway described above: Biosynthesis of secondary metabolites - Pandoraea oxalativorans
KEGG pathway pox01110
Class: Pathway map
